Naphthalene degradation in Kitasatospora setae (strain ATCC 33774 / DSM 43861 / JCM 3304 / KCC A-0304 / NBRC 14216 / KM-6054)
Subsystem of Path2Models BMID000000141454, a genome-scale metabolic model of Kitasatospora setae (strain ATCC 33774 / DSM 43861 / JCM 3304 / KCC A-0304 / NBRC 14216 / KM-6054). It holds 2 reactions and 5 genes.
The model assigns no subsystems; reactions are grouped by the KEGG pathway of their KEGG reaction, so a group may be only a fragment of its pathway. Arrows are two-way because the pipeline did not curate directions.

1. 1-hydroxymethylnaphthalene:NAD+ oxidoreductase, EC 1.1.1.1
   H(+) + NADH(2-) + 1-naphthaldehyde ⇌ (1-naphthyl)methanol + NAD(+)  (intracellular)
   Genes: KSE_01540 or KSE_23240 or KSE_24060 or KSE_27680 or KSE_66420
   KEGG R06917

2. (2-naphthyl)methanol:NAD+ oxidoreductase, EC 1.1.1.1, 1.1.1.90
   H(+) + NADH(2-) + 2-naphthaldehyde ⇌ (2-naphthyl)methanol + NAD(+)  (intracellular)
   Genes: KSE_01540 or KSE_23240 or KSE_24060 or KSE_27680 or KSE_66420
   KEGG R06927